AGORA2 Helicobacter pylori GAM249T: Lysine metabolism
Organism: Helicobacter pylori GAM249T
12 reactions and 16 genes.
Reactions are grouped by the subsystem they have in other AGORA2 strains.

- N2-Acetyl-L-aminoadipyl-delta-phosphate + NADPH -> N2-Acetyl-L-aminoadipate semialdehyde + NADP+ + phosphate in the cytoplasm. Lysine biosynthesis AAA pathway 2/AcetylCoA to Lysine, encoded by HMPREF1410_RS04030 or WP_001948150.1.
- H2O + Lysopine + NADP+ <-> H+ + L-lysine + NADPH + Pyruvate in the cytoplasm. N2-(D-1-carboxylethyl)-L-lysine:NADP+ oxidoreductase (L-lysine-forming), encoded by WP_001948778.1 or HMPREF1410_RS08160.
- H+ + L-lysine -> 1,5-Diaminopentane + CO2 in the cytoplasm. lysine decarboxylase (EC 4.1.1.18), encoded by WP_001926534.1 or HMPREF1410_RS03285.
- L-Aspartate 4-semialdehyde + Pyruvate <-> 4-hydroxy-tetrahydrodipicolinate + H2O + H+ in the cytoplasm. 4-hydroxy-tetrahydrodipicolinate synthase, encoded by 1159038.3.919.peg.
- 4-hydroxy-tetrahydrodipicolinate + H+ + NADH <-> H2O + NAD+ + 2,3,4,5-Tetrahydrodipicolinate in the cytoplasm. 4-hydroxy-tetrahydrodipicolinate reductase, encoded by 1159038.3.1391.peg.
- H2O + Succinyl-CoA + 2,3,4,5-Tetrahydrodipicolinate -> CoA + N-Succinyl-2-L-amino-6-oxoheptanedioate in the cytoplasm. tetrahydrodipicolinate succinylase (EC 2.3.1.117), encoded by 1159038.3.1233.peg.
- 2-Oxoglutarate + N-Succinyl-LL-2,6-diaminoheptanedioate <-> L-glutamate + N-Succinyl-2-L-amino-6-oxoheptanedioate in the cytoplasm. succinyldiaminopimelate transaminase (EC 2.6.1.17), encoded by 1159038.3.1235_9.peg.
- H2O + NAD+ + L-saccharopinate(1-) <-> L-allysine + L-glutamate + H+ + NADH in the cytoplasm. N6-(L-1,3-Dicarboxypropyl)-L-lysine:NAD+ oxidoreductase, encoded by WP_001948591.1.
- H2O + N6-Acetyl-LL-2,6-diaminoheptanedioate <-> LL-2,6-Diaminoheptanedioate + Acetate in the cytoplasm. N-acetyl-L,L-diaminopimelate deacetylase (EC 3.5.1.47), encoded by 1159038.3.1296_17.peg.
- LL-2,6-Diaminoheptanedioate <-> meso-2,6-Diaminoheptanedioate in the cytoplasm. diaminopimelate epimerase (EC 5.1.1.7), encoded by HMPREF1410_RS04850 or WP_001948269.1.
- meso-2,6-Diaminoheptanedioate + H+ -> CO2 + L-lysine in the cytoplasm. diaminopimelate decarboxylase (EC 4.1.1.20), encoded by 1159038.3.915_21.peg.
- H2O + N-Succinyl-LL-2,6-diaminoheptanedioate -> LL-2,6-Diaminoheptanedioate + Succinate in the cytoplasm. succinyl-diaminopimelate desuccinylase (EC 3.5.1.18), encoded by 1159038.3.1055.peg.